De Novo Triacylglycerol Biosynthesis TG(16:1(9Z)/20:2(11Z,14Z)/22:5(4Z,7Z,10Z,13Z,16Z)) (SMP0032882, PW033782)

Organism: Homo sapiens
Category: Metabolic

Description
A triglyceride (TG, triacylglycerol, TAG, or triacylglyceride) is an ester derived from glycerol and three fatty acids. Triglycerides are the main constituents of body fat in humans and other animals, as well as vegetable fat. They are also present in the blood to enable the bidirectional transference of adipose fat and blood glucose from the liver, and are a major component of human skin oils. (Wikipedia) De novo biosynthesis of triglycerides is also known as the phosphatidic acid pathway, and it is mainly associated with the liver and adipose tissue. All membrane-localized enzymes are coloured dark green in the image. First, dihydroxyacetone phosphate (or glycerone phosphate) from glycolysis is used by the cytosolic enzyme glycerol-3-phosphate dehydrogenase [NAD(+)] to synthesize sn-glycerol 3-phosphate. Second, the mitochondrial outer membrane enzyme glycerol-3-phosphate acyltransferase esterifies an acyl-group to the sn-1 position of sn-glycerol 3-phosphate to form 1-acyl-sn-glycerol 3-phosphate (lysophosphatidic acid or LPA). The next three steps are localized to the endoplasmic reticulum membrane. The enzyme 1-acyl-sn-glycerol-3-phosphate acyltransferase converts LPA into phosphatidic acid (1,2-diacyl-sn-glycerol 3-phosphate) by esterifying an acyl-group to the sn-2 position of the glycerol backbone. Next, magnesium-dependent phosphatidate phosphatase catalyzes the conversion of phosphatidic acid into diacylglycerol. Last, the enzyme diacylglycerol O-acyltransferase synthesizes triacylglycerol from diacylglycerol and a fatty acyl-CoA.

Reactions
1. NADH + Dihydroxyacetone phosphate + Hydrogen Ion => NAD + Glycerol 3-phosphate; enzyme: Glycerol-3-phosphate dehydrogenase [NAD(+)], cytoplasmic (GPD1)
2. Palmitoleyl-CoA + Glycerol 3-phosphate => Coenzyme A + LPA(16:1(9Z)/0:0); enzyme: Glycerol-3-phosphate acyltransferase 1, mitochondrial (GPAM)
3. LPA(16:1(9Z)/0:0) + Eicosadienoyl-CoA => Coenzyme A + PA(16:1(9Z)/20:2(11Z,14Z)); enzyme: 1-acyl-sn-glycerol-3-phosphate acyltransferase alpha (AGPAT1)
4. Water + PA(16:1(9Z)/20:2(11Z,14Z)) => DG(16:1(9Z)/20:2(11Z,14Z)/0:0) + Phosphate; enzyme: Phosphatidate phosphatase LPIN1 (LPIN1)
5. DG(16:1(9Z)/20:2(11Z,14Z)/0:0) + Osbondoyl-CoA => Coenzyme A + TG(16:1(9Z)/20:2(11Z,14Z)/22:5(4Z,7Z,10Z,13Z,16Z)); enzyme: Diacylglycerol O-acyltransferase 1 (DGAT1)

Linked pathways
Glycolysis via Dihydroxyacetone phosphate

Proteins
Glycerol-3-phosphate acyltransferase 1, mitochondrial (GPAM, Q9HCL2); Glycerol-3-phosphate dehydrogenase [NAD(+)], cytoplasmic (GPD1, P21695); 1-acyl-sn-glycerol-3-phosphate acyltransferase alpha (AGPAT1, Q99943); Diacylglycerol O-acyltransferase 1 (DGAT1, O75907); Phosphatidate phosphatase LPIN1 (LPIN1, Q14693)

Metabolites
Coenzyme A; DG(16:1(9Z)/20:2(11Z,14Z)/0:0); Dihydroxyacetone phosphate; Eicosadienoyl-CoA; Glycerol 3-phosphate; Hydrogen Ion; LPA(16:1(9Z)/0:0); NAD; NADH; Osbondoyl-CoA; PA(16:1(9Z)/20:2(11Z,14Z)); Palmitoleyl-CoA; Phosphate; TG(16:1(9Z)/20:2(11Z,14Z)/22:5(4Z,7Z,10Z,13Z,16Z)); Water

References
PMID 18238778, PMID 21873652, PMID 16214399, PMID 8944226, PMID 24549054, PMID 7772607, PMID 14702039, PMID 17974005